AGORA2 Bifidobacterium animalis lactis Bl 04 ATCC SD5219: Glycolysis/gluconeogenesis
Organism: Bifidobacterium animalis lactis Bl 04 ATCC SD5219
18 reactions and 17 genes.

- Ethanol + Nicotinamide adenine dinucleotide <-> Acetaldehyde + proton + Nicotinamide adenine dinucleotide - reduced in the cytosol. alcohol dehydrogenase (ethanol) (EC 1.1.1.1, 1.1.1.71), encoded by 580050.13.peg.390 or 580050.13.peg.123.
- D-Glycerate 2-phosphate <-> Water + Phosphoenolpyruvate in the cytosol. Enolase (EC 4.2.1.11), encoded by 580050.3.1014_3.peg.
- ADP + proton + Phosphoenolpyruvate -> ATP + Pyruvate in the cytosol. Pyruvate Kinase (EC 2.7.1.40), encoded by 580050.3.981_36.peg.
- L-lactate + Nicotinamide adenine dinucleotide <-> proton + Nicotinamide adenine dinucleotide - reduced + Pyruvate in the cytosol. L-Lactate Dehydrogenase (EC 1.1.1.27), encoded by 580050.13.peg.1223 or 580050.13.peg.331.
- ATP + D-Glucose 1-phosphate + proton -> ADP alpha-D-glucoside(2-) + Diphosphate in the cytosol. glucose-1-phosphate adenylyltransferase (EC 2.7.7.27), encoded by 580050.13.peg.918.
- D-glucose + triphosphate(5-) -> D-Glucose 6-phosphate + proton + Diphosphate in the cytosol. Polyphosphate glucokinase (EC 2.7.1.63), encoded by 580050.13.peg.707.
- D-Glucose 6-phosphate <-> beta-D-glucose 6-phosphate in the cytosol. alpha-D-Glucose 6-phosphate ketol-isomerase (EC 5.3.1.9), encoded by 580050.13.peg.300.
- beta-D-glucose 6-phosphate <-> D-Fructose 6-phosphate in the cytosol. beta-D-Glucose 6-phosphate ketol-isomerase (EC 5.3.1.9), encoded by 580050.13.peg.300.
- ATP + D-Fructose 6-phosphate -> ADP + D-Fructose 1,6-bisphosphate + proton in the cytosol. Phosphofructokinase (EC 2.7.1.11), no gene assigned.
- D-Fructose 1,6-bisphosphate <-> Dihydroxyacetone phosphate + Glyceraldehyde 3-phosphate in the cytosol. Fructose-Bisphosphate Aldolase (EC 4.1.2.13), encoded by 580050.3.124_5.peg.
- Dihydroxyacetone phosphate <-> Glyceraldehyde 3-phosphate in the cytosol. Triose-Phosphate Isomerase (EC 5.3.1.1), encoded by 580050.3.848_45.peg.
- Glyceraldehyde 3-phosphate + Nicotinamide adenine dinucleotide + hydrogenphosphate <-> 3-Phospho-D-glyceroyl phosphate + proton + Nicotinamide adenine dinucleotide - reduced in the cytosol. Glyceraldehyde-3-Phosphate Dehydrogenase (EC 1.2.1.12, 1.2.1.59), encoded by 580050.13.peg.1168.
- 3-Phospho-D-glycerate + ATP <-> 3-Phospho-D-glyceroyl phosphate + ADP in the cytosol. Phosphoglycerate Kinase (EC 2.7.2.3), encoded by 580050.3.849_30.peg.
- D-Glucose 6-phosphate <-> D-Fructose 6-phosphate in the cytosol. Glucose-6-Phosphate Isomerase (EC 5.3.1.9), encoded by 580050.3.296_27.peg.
- D-Glucose 1-phosphate <-> D-Glucose 6-phosphate in the cytosol. Phosphoglucomutase (EC 5.4.2.2, 5.4.2.5, 5.4.2.8), encoded by 580050.13.peg.436 or 580050.13.peg.1005.
- ATP + D-glucose -> ADP + D-Glucose 6-phosphate + proton in the cytosol. Hexokinase (D-Glucose:ATP) (EC 2.7.1.1, 2.7.1.2), no gene assigned.
- ATP + D-Tagatose 6-phosphate -> ADP + proton + D-Tagatose 1,6-biphosphate in the cytosol. Phosphofructokinase (EC 2.7.1.11), no gene assigned.
- D-Glycerate 2-phosphate <-> 3-Phospho-D-glycerate in the cytosol. Phosphoglycerate Mutase (EC 5.4.2.1, 5.4.2.11, 5.4.2.12), encoded by 580050.3.451_33.peg.

Genes: 580050.13.peg.390, 580050.13.peg.123, 580050.3.1014_3.peg, 580050.3.124_5.peg, 580050.13.peg.300, 580050.13.peg.1168, 580050.13.peg.918, 580050.13.peg.707, 580050.13.peg.1223, 580050.13.peg.331, 580050.3.296_27.peg, 580050.3.849_30.peg, 580050.3.451_33.peg, 580050.13.peg.436, 580050.13.peg.1005, 580050.3.981_36.peg, 580050.3.848_45.peg